Valine, leucine and isoleucine biosynthesis in Corynebacterium diphtheriae (strain 241)
Subsystem of Path2Models BMID000000142050, a genome-scale metabolic model of Corynebacterium diphtheriae (strain 241). It holds 24 reactions and 20 genes.
The model assigns no subsystems; reactions are grouped by the KEGG pathway of their KEGG reaction, so a group may be only a fragment of its pathway. Arrows are two-way because the pipeline did not curate directions.

1. R03898, EC 4.2.1.35
   H2O + citraconate(2-) <=> D-erythro-3-methylmalate(2-)  (intracellular)
   Genes: CD241_1038 or CD241_1039
   KEGG R03898

2. (2R,3S)-3-methylmalate:NAD+ oxidoreductase, EC 1.1.1.85, 1.1.1.n5
   NADH(2-) + CO(2) + 2-oxobutanoate <=> D-erythro-3-methylmalate(2-) + NAD(+)  (intracellular)
   Genes: CD241_1015
   KEGG R00994

3. 3-Isopropylmalate:NAD+ oxidoreductase, EC 1.1.1.85
   H(+) + NADH(2-) + (2S)-2-isopropyl-3-oxosuccinate(2-) <=> NAD(+) + (2R,3S)-3-isopropylmalate(2-)  (intracellular)
   Genes: CD241_1015 or MetaCyc_GHE3_1040_MONOMER
   KEGG R04426

4. 3-Isopropylmalate hydro-lyase, EC 4.2.1.33
   (2R,3S)-3-isopropylmalate(2-) <=> 2-isopropylmaleate(2-) + H2O  (intracellular)
   Genes: CD241_1038 or CD241_1039 or MetaCyc_GHE3_1066_MONOMER or MetaCyc_GHE3_1067_MONOMER
   KEGG R04001

5. 2-Isopropylmalate hydro-lyase, EC 4.2.1.33
   (2S)-2-isopropylmalate(2-) <=> 2-isopropylmaleate(2-) + H2O  (intracellular)
   Genes: CD241_1038 or CD241_1039 or MetaCyc_GHE3_1066_MONOMER or MetaCyc_GHE3_1067_MONOMER
   KEGG R03968

6. L-leucine:NAD+ oxidoreductase (deaminating), EC 1.4.1.9
   H(+) + NADH(2-) + NH4(+) + 4-methyl-2-oxopentanoate <=> L-leucine zwitterion + H2O + NAD(+)  (intracellular)
   Genes: CD241_1571
   KEGG R01088

7. L-Leucine:2-oxoglutarate aminotransferase, EC 2.6.1.42, 2.6.1.6, 2.6.1.67
   4-methyl-2-oxopentanoate + L-glutamate <=> L-leucine zwitterion + 2-oxoglutarate  (intracellular)
   Genes: CD241_1571 or MetaCyc_GHE3_1605_MONOMER
   KEGG R01090

8. L-Valine:2-oxoglutarate aminotransferase, EC 2.6.1.42, 2.6.1.6
   3-methyl-2-oxobutanoate + L-glutamate <=> L-valine zwitterion + 2-oxoglutarate  (intracellular)
   Genes: CD241_1571 or CD241_2037 or MetaCyc_GHE3_1605_MONOMER
   KEGG R01214

9. L-Isoleucine:2-oxoglutarate aminotransferase, EC 2.6.1.42, 2.6.1.67
   2-oxoglutarate + L-isoleucine zwitterion <=> (S)-3-methyl-2-oxovalerate + L-glutamate  (intracellular)
   Genes: CD241_1571 or MetaCyc_GHE3_1605_MONOMER
   KEGG R02199

10. (R)-2,3-Dihydroxy-3-methylpentanoate hydro-lyase, EC 4.2.1.9
   H2O + (S)-3-methyl-2-oxovalerate <=> (2R,3R)-2,3-dihydroxy-3-methylpentanoate  (intracellular)
   Genes: CD241_1006 or MetaCyc_GHE3_1031_MONOMER
   KEGG R05070

11. (R)-2,3-Dihydroxy-3-methylpentanoate:NADP+ oxidoreductase (isomerizing), EC 1.1.1.86
   H(+) + (R)-3-hydroxy-3-methyl-2-oxopentanoate + NADPH <=> (2R,3R)-2,3-dihydroxy-3-methylpentanoate + NADP(+)  (intracellular)
   Genes: CD241_1010
   KEGG R05068

12. (R)-2,3-Dihydroxy-3-methylbutanoate:NADP+ oxidoreductase (isomerizing), EC 1.1.1.86
   H(+) + 3-hydroxy-3-methyl-2-oxobutanoate + NADPH <=> NADP(+) + 2,3-dihydroxy-3-methylbutanoate  (intracellular)
   Genes: CD241_1010
   KEGG R04440

13. 2,3-Dihydroxy-3-methylbutanoate hydro-lyase, EC 4.2.1.9
   2,3-dihydroxy-3-methylbutanoate <=> H2O + 3-methyl-2-oxobutanoate  (intracellular)
   Genes: CD241_1006 or MetaCyc_GHE3_1031_MONOMER
   KEGG R01209, R04441

14. acetyl-CoA:3-methyl-2-oxobutanoate C-acetyltransferase (thioester-hydrolysing, carboxymethyl-forming), EC 2.3.3.13, 4.1.3.12
   H2O + acetyl-CoA(4-) + 3-methyl-2-oxobutanoate <=> H(+) + CoA + (2S)-2-isopropylmalate(2-)  (intracellular)
   Genes: CD241_0220 or MetaCyc_GHE3_232_MONOMER
   KEGG R01213

15. L-Valine:pyruvate aminotransferase, EC 2.6.1.66
   3-methyl-2-oxobutanoate + L-alanine zwitterion <=> L-valine zwitterion + pyruvate  (intracellular)
   Genes: CD241_2037 or CD241_1571
   KEGG R01215

16. pyruvate:2-oxobutanoate acetaldehydetransferase (decarboxylating), EC 2.2.1.6, 4.1.3.18
   H(+) + 2-oxobutanoate + pyruvate <=> (S)-2-hydroxy-2-ethyl-3-oxobutanoate + CO(2)  (intracellular)
   Genes: CD241_1008 or CD241_1009 or MetaCyc_GHE3_1033_MONOMER or MetaCyc_GHE3_1034_MONOMER
   KEGG R08648

17. (S)-2-Aceto-2-hydroxybutanoate:NADP+ oxidoreductase (isomerizing), EC 1.1.1.86, 5.4.99.3
   (S)-2-hydroxy-2-ethyl-3-oxobutanoate <=> (R)-3-hydroxy-3-methyl-2-oxopentanoate  (intracellular)
   Genes: CD241_1010
   KEGG R05069

18. pyruvate:pyruvate acetaldehydetransferase (decarboxylating), EC 2.2.1.6, 4.1.3.18
   H(+) + 2 pyruvate <=> CO(2) + 2-acetyllactate  (intracellular)
   Genes: CD241_1008 or CD241_1009 or MetaCyc_GHE3_1033_MONOMER or MetaCyc_GHE3_1034_MONOMER
   KEGG R00006, R00226

19. 2-Acetolactate methylmutase, EC 1.1.1.86, 5.4.99.3
   3-hydroxy-3-methyl-2-oxobutanoate <=> 2-acetyllactate  (intracellular)
   Genes: CD241_1010
   KEGG R03052, R05071

20. R01652, EC 1.1.1.85
   H(+) + (2S)-2-isopropyl-3-oxosuccinate(2-) <=> CO(2) + 4-methyl-2-oxopentanoate  (intracellular)
   Genes: CD241_1015
   KEGG R01652

21. L-Valine:NAD+ oxidoreductase(deaminating), EC 1.4.1.23, 1.4.1.9
   H(+) + NADH(2-) + NH4(+) + 3-methyl-2-oxobutanoate <=> L-valine zwitterion + H2O + NAD(+)  (intracellular)
   Genes: CD241_1571 or CD241_2037
   KEGG R01434

22. L-Isoleucine:NAD+ oxidoreductase(deaminating), EC 1.4.1.9
   H2O + L-isoleucine zwitterion + NAD(+) <=> H(+) + NADH(2-) + NH4(+) + (S)-3-methyl-2-oxovalerate  (intracellular)
   Genes: CD241_1571
   KEGG R02196

23. L-threonine ammonia-lyase (2-oxobutanoate-forming), EC 4.3.1.19
   NH4(+) + 2-oxobutanoate <=> L-threonine zwitterion  (intracellular)
   Genes: CD241_1516 or MetaCyc_GHE3_1550_MONOMER
   KEGG R00996

24. (R)-2-Methylmalate hydro-lyase, EC 4.2.1.35
   H2O + citraconate(2-) <=> D-citramalate(2-)  (intracellular)
   Genes: CD241_1038 or CD241_1039
   KEGG R03896

Genes: CD241_1516, MetaCyc_GHE3_1550_MONOMER, CD241_1571, CD241_2037, MetaCyc_GHE3_1605_MONOMER, CD241_1038, CD241_1039, CD241_1015, CD241_1010, MetaCyc_GHE3_1066_MONOMER, MetaCyc_GHE3_1067_MONOMER, MetaCyc_GHE3_1040_MONOMER, CD241_0220, MetaCyc_GHE3_232_MONOMER, CD241_1006, MetaCyc_GHE3_1031_MONOMER, CD241_1008, CD241_1009, MetaCyc_GHE3_1033_MONOMER, MetaCyc_GHE3_1034_MONOMER